Organism: Escherichia coli 042
Category: Metabolite Pathway / Metabolic
Propagated by homology from SMP0000810

Description:
L-alanine is an essential component of proteins and peptidoglycan. The latter also contains about three molecules of D-alanine for every L-alanine. Only about 10 percent of the total alanine synthesized flows into peptidoglycan.There are at least 3 ways to begin the biosynthesis of alanine. The first method for alanine biosynthesis begins with L-cysteine produced from L-cysteine biosynthesis pathway. L-cysteine reacts with an [L-cysteine desulfurase] L-cysteine persulfide through a cysteine desulfurase resulting in a release of [L-cysteine desulfurase] l-cysteine persulfide and L-alanine. The second method starts with pyruvic acid reacting with L-glutamic acid through a glutamate-pyruvate aminotransferase resulting in a oxoglutaric acid and L-alanine. The third method starts with L-glutamic acid interacting with Alpha-ketoisovaleric acid through a valine transaminase resulting in an oxoglutaric acid and L-valine. L-valine reacts with pyruvic acid through a valine-pyruvate aminotransferase resulting Alpha-ketoisovaleric acid and L-alanine. This first step of the pathway, which can be catalyzed by either of two racemases (biosynthetic or catabolic), also serves an essential role in biosynthesis because its product, D-alanine, is an essential component of cell wall peptidoglycan (murein). D-alanine is metabolized by an ATP driven D-alanine ligase A and B resulting in D-alanyl-D-alanine. This product is incorporated into the peptidoglycan biosynthesis. L-alanine is metabolized with alanine racemase, either catabolic or metabolic resulting in a D-alanine. This compound reacts with water and a quinone through a D-amino acid dehydrogenase resulting in Pyruvic acid, hydroquinone and ammonium, thus entering the central metabolism and thereby can serve as a total source of carbon and energy. The role of the dadX racemase is degradative and dadX racemase can be induced by alanine and is subject to catabolite repression.

References:
PMID 3528126, PMID 1630901, PMID 9278503, PMID 1993184, PMID 16738553, PMID 9205837, PMID 2825136, PMID 6373721, PMID 8041620, PMID 3897211, PMID 392469, PMID 3550695, PMID 7906689, PMID 8905232, PMID 10781607

Pathway: L-Alanine Metabolism (SMP0515013)